Valine, leucine and isoleucine biosynthesis in Arabidopsis thaliana
Subsystem of Database (ssbio/AraRoot), a genome-scale metabolic model of Arabidopsis thaliana. It holds 5 reactions and 3 genes.
The model file names no subsystems; reactions are grouped by the subsystem or pathway that their identifiers have in BiGG, VMH, KEGG or MetaCyc, so a group may be only a fragment of its pathway.

reaction | equation | compartment | EC | gene rule | PMID
R04440[R,c,GS1]: (R)-2,3-Dihydroxy-3-methylbutanoate:NADP+ oxidoreductase | 3-Hydroxy-3-methyl-2-oxobutanoic acid + NADPH + H+ <-> (R)-2,3-Dihydroxy-3-methylbutanoate + NADP+ | cytosol | - | AT3G58610 | -
R04441[R,c,GS1]: (R)-2,3-Dihydroxy-3-methylbutanoate hydro-lyase | (R)-2,3-Dihydroxy-3-methylbutanoate -> H2O + 3-Methyl-2-oxobutanoic acid | cytosol | - | AT3G23940 | -
R05068[R,c,GS1]: (R)-2,3-Dihydroxy-3-methylpentanoate:NADP+ oxidoreductase | (R)-2,3-Dihydroxy-3-methylpentanoate + NADP+ <-> (R)-3-Hydroxy-3-methyl-2-oxopentanoate + NADPH + H+ | cytosol | - | AT3G58610 | -
R05070[R,c,GS1]: (R)-2,3-Dihydroxy-3-methylpentanoate hydro-lyase | (R)-2,3-Dihydroxy-3-methylpentanoate -> (S)-3-Methyl-2-oxopentanoic acid + H2O | cytosol | - | AT3G23940 | -
R03968[R,c,GS1]: 2-Isopropylmalate hydro-lyase | 2-Isopropylmaleate + H2O <-> (2S)-2-Isopropylmalate | cytosol | - | AT2G43090 | -